Lreu_LR4 (Lactobacillus_reuteri_MM41A_GEM): Transport
Organism: Limosilactobacillus reuteri
114 reactions and 211 genes.
The model file names no subsystems; reactions are grouped by the subsystem or pathway that their identifiers have in BiGG, VMH, KEGG or MetaCyc, so a group may be only a fragment of its pathway.

1. 2 hydroxy 3 methylbutanoate transport (2H3MBt)
   2 hydroxy 3 methyl butanoate [cytosol] + H+ [cytosol] -> 2 hydroxy 3 methyl butanoate [extracellular space] + H+ [extracellular space]

2. 2 hydroxy 3 methylpentanoate transport (2H3MPt)
   2 hydroxy 3 methyl pentanoate [cytosol] + H+ [cytosol] -> 2 hydroxy 3 methyl pentanoate [extracellular space] + H+ [extracellular space]

3. L 2 hydroxycaproate transport (2HXICt)
   L 2 hydroxyisocaproate [cytosol] + H+ [cytosol] <-> L 2 hydroxyisocaproate [extracellular space] + H+ [extracellular space]

4. 3 methylbutanal transport (3MBALt)
   3 methylbutanal [cytosol] <-> 3 methylbutanal [extracellular space]

5. 3 methylbutanoic acid transport H symport (3MBAt6)
   3 methylbutanoic acid [cytosol] + H+ [cytosol] <-> 3 methylbutanoic acid [extracellular space] + H+ [extracellular space]

6. N acetylgalactosamine PTS (ACGALpts)
   N Acetyl D galactosamine [extracellular space] + Phosphoenolpyruvate [cytosol] -> N Acetyl D galactosamine 6 phosphate C8H16NO9P [cytosol] + Pyruvate [cytosol]
   Genes: (lp_2647_missing and lp_2648_missing and lp_2649_missing and lp_2650_missing) and DKZ21_08925 and DKZ21_07150

7. N-Acetyl-D-glucosamine transport via PEP:Pyr PTS (ACGApts)
   N-Acetyl-D-glucosamine [extracellular space] + Phosphoenolpyruvate [cytosol] -> N-Acetyl-D-glucosamine 6-phosphate [cytosol] + Pyruvate [cytosol]
   Genes: (lp_2531_missing and DKZ21_08925 and DKZ21_07150) or (lp_2969_missing and DKZ21_08925 and DKZ21_07150)

8. R acetoin diffusion (ACTNdiff)
   R Acetoin [extracellular space] <-> R Acetoin [cytosol]

9. 2 Aminoethyl phosphonate AEP transport via ABC system (AEPabc)
   2 Aminoethyl phosphonate [extracellular space] + ATP [cytosol] + H2O [cytosol] -> 2 Aminoethyl phosphonate [cytosol] + ADP [cytosol] + H+ [cytosol] + Phosphate [cytosol]
   Genes: (LLMG_RS01620_missing and LLMG_RS01625_missing and LLMG_RS01635_missing) or (LLMG_RS01620_missing and LLMG_RS01625_missing and LLMG_RS01630_missing)

10. apolipoprotein N acyl transferase (APAT)
   Acetyl-CoA [cytosol] + H2O [cytosol] + 2,3,4,5-Tetrahydrodipicolinate [cytosol] <-> N Acetyl L 2 amino 6 oxopimelate [default] + Coenzyme A [cytosol]
   Genes: DKZ21_02855

11. L-arabinose transport via proton symport (ARBt2)
   L-Arabinose [default] + H+ [extracellular space] <-> L-Arabinose [cytosol] + H+ [cytosol]
   Genes: DKZ21_08640

12. L asparagine reversible transport via proton symport (ASNt2r)
   L-Asparagine [extracellular space] + H+ [extracellular space] -> L-Asparagine [cytosol] + H+ [cytosol]

13. L aspartate reversible transport via proton symport (ASPt2r)
   L-Aspartate [extracellular space] + H+ [extracellular space] -> L-Aspartate [cytosol] + H+ [cytosol]

14. ATP synthase three protons for one ATP (ATPS3r)
   ADP [cytosol] + 3 H+ [extracellular space] + Phosphate [cytosol] <-> ATP [cytosol] + H2O [cytosol] + 2 H+ [cytosol]
   Genes: ((DKZ21_07170 and LLMG_RS09750_missing and DKZ21_07195 and LLMG_RS09730_missing and DKZ21_07200 and DKZ21_07190 and LLMG_RS09755_missing and LLMG_RS09765_missing) or (lp_2363_missing and DKZ21_07200 and DKZ21_07195 and DKZ21_07190 and DKZ21_07185 and lp_2368_missing and lp_2369_missing and DKZ21_07170)) or (DKZ21_07205 or DKZ21_07190 or DKZ21_07185 or DKZ21_07180 or LAR_RS02470_missing or DKZ21_07170 or DKZ21_07195 or DKZ21_07200)

15. R R  butanediol transport (BTDt_RR)
   (R,R)-2,3-Butanediol [cytosol] <-> R R 2 3 Butanediol [extracellular space]

16. Benzaldehyde transport (BZALt)
   Benzaldehyde [cytosol] <-> Benzaldehyde [extracellular space]

17. Methanethiol diffusion (CH4St)
   Methanethiol [extracellular space] <-> Methanethiol [cytosol]

18. Choline transport via ABC system (CHLabc)
   ATP [cytosol] + Choline [extracellular space] + H2O [cytosol] -> ADP [cytosol] + Choline [cytosol] + H+ [cytosol] + Phosphate [cytosol]
   Genes: ((lp_0367_missing and lp_0368_missing) or (DKZ21_05960 and DKZ21_05955 and lp_1609_missing and lp_1610_missing)) or (DKZ21_05965 or DKZ21_05960 or DKZ21_05955)

19. choline transport in/out via proton symport (CHLt6)
   Choline [extracellular space] + H+ [extracellular space] <-> Choline [cytosol] + H+ [cytosol]
   Genes: DKZ21_05950

20. Citrate transport out via proton antiport (CITt3)
   Citrate [cytosol] + H+ [extracellular space] -> Citrate [extracellular space] + H+ [cytosol] Closed in the default model.

21. cobalt transport in/out via permease (no H+) (COBALTt5)
   Co2+ [cytosol] <-> Co2+ [extracellular space]
   Genes: DKZ21_02270

22. D-cysteine transport via ABC system (CYSDabc)
   ATP [cytosol] + D-Cysteine [extracellular space] + H2O [cytosol] -> ADP [cytosol] + D-Cysteine [cytosol] + H+ [cytosol] + Phosphate [cytosol]
   Genes: DKZ21_04635 and DKZ21_04640 and DKZ21_04630

23. L-cysteine transport via ABC system (CYSabc), EC 3.6.3.21
   ATP [cytosol] + L-Cysteine [extracellular space] + H2O [cytosol] -> ADP [cytosol] + L-Cysteine [cytosol] + H+ [cytosol] + Phosphate [cytosol]
   Genes: DKZ21_04635 and DKZ21_04640 and DKZ21_04630

24. MoaDcysteine sulfur transferase (MOADCST)
   MPT synthase small subunit MoaD [default] + ATP [cytosol] + L-Cysteine [cytosol] + H2O [cytosol] -> MPT synthase sulfurylated small subunit MoaD SH [default] + AMP [cytosol] + Diphosphate [cytosol] + L-Serine [cytosol]
   Genes: ((lp_1479_missing and DKZ21_08180 and (DKZ21_10555 and DKZ21_10550)) or ((DKZ21_02810 and DKZ21_02805) and lp_1479_missing and DKZ21_08180)) or (DKZ21_10550 or DKZ21_02805 or DKZ21_03335 or DKZ21_10555)

25. L serine reversible transport via proton symport (SERt2r)
   H+ [extracellular space] + L-Serine [extracellular space] <-> H+ [cytosol] + L-Serine [cytosol]

26. L-serine transport out via proton antiport (SERt3)
   H+ [extracellular space] + L-Serine [cytosol] -> H+ [cytosol] + L-Serine [extracellular space]
   Genes: DKZ21_06960 or DKZ21_07595 or DKZ21_06955

27. D-alanine transport via proton symport (DALAt2r)
   D-Alanine [extracellular space] + H+ [extracellular space] <-> D-Alanine [cytosol] + H+ [cytosol]
   Genes: DKZ21_08330 or LLMG_RS01930_missing

28. D alanine D lactate ligase reversible (ALALAC)
   D-Alanine [cytosol] + ATP [cytosol] + D-Lactate [cytosol] <-> ADP [cytosol] + D Alanyl D lactate [default] + Phosphate [cytosol]
   Genes: DKZ21_08630

29. D Alanine ribitol teichoic acid ligase (DARTAL)
   teichoic acid containing ribitol P [default] + 25 D-Alanine [cytosol] + 25 ATP [cytosol] -> ribitol teichoic acid n25 with D Ala substitutions [default] + 25 ADP [cytosol] + 25 Phosphate [cytosol]
   Genes: (DKZ21_07720 and DKZ21_07725 and lp_2017_missing and DKZ21_07735) or (DKZ21_07720 and DKZ21_07725 and lp_1406_missing and DKZ21_07735)

30. Dihydroxyacetone transport via facilitated diffusion (DHAt)
   Dihydroxyacetone [default] <-> Dihydroxyacetone [cytosol]
   Genes: DKZ21_02660

31. Diacetyl diffusion (DIACTt)
   Diacetyl [cytosol] <-> Diacetyl [extracellular space]

32. deoxyribose transport in via proton symporter (DRIBt2)
   Deoxyribose [default] + H+ [extracellular space] -> Deoxyribose [cytosol] + H+ [cytosol]
   Genes: DKZ21_08230

33. D-serine transport via proton symport (DSERt2)
   H+ [extracellular space] + D-Serine [extracellular space] <-> H+ [cytosol] + D-Serine [cytosol]
   Genes: DKZ21_08330 or LLMG_RS01930_missing

34. Iron (II) transport via ABC system (FE2abc)
   ATP [cytosol] + Fe2+ [extracellular space] + H2O [cytosol] -> ADP [cytosol] + Fe2+ [cytosol] + H+ [cytosol] + Phosphate [cytosol]
   Genes: DKZ21_03355

35. Iron (III) transport via ABC system (FE3abc), EC 3.6.3.30
   ATP [cytosol] + Iron (Fe3+) [extracellular space] + H2O [cytosol] -> ADP [cytosol] + Iron (Fe3+) [cytosol] + H+ [cytosol] + Phosphate [cytosol]
   Genes: DKZ21_08105 and LLMG_RS01785_missing and LLMG_RS01790_missing and LLMG_RS01800_missing

36. Folate transport via proton simport (FOLt)
   Folate [extracellular space] + H+ [extracellular space] <-> Folate [cytosol] + H+ [cytosol]

37. Formate transport in via proton symport (FORt2)
   Formate [extracellular space] + H+ [extracellular space] <-> Formate [cytosol] + H+ [cytosol]

38. Galactitol transport via PEP:Pyr PTS (GALTpts)
   Galactitol [extracellular space] + Phosphoenolpyruvate [cytosol] -> Galactitol 1-phosphate [cytosol] + Pyruvate [cytosol]
   Genes: ((lp_3599_missing and lp_3600_missing and lp_3601_missing) or (DKZ21_09020 and lp_3547_missing and lp_3548_missing)) and DKZ21_08925 and DKZ21_07150

39. D galactose transport in via proton symport (GALt2)
   D-Galactose [extracellular space] + H+ [extracellular space] -> D-Galactose [cytosol] + H+ [cytosol]
   Genes: DKZ21_10700 or DKZ21_02575

40. D gluconate transport via proton symport (GLCNt2ir)
   D Gluconate [extracellular space] + H+ [extracellular space] <-> D Gluconate [cytosol] + H+ [cytosol]
   Genes: DKZ21_03505 or DKZ21_02890

41. D-glucose transport via PEP:Pyr PTS (GLCpts)
   D-Glucose [extracellular space] + Phosphoenolpyruvate [cytosol] -> D-Glucose 6-phosphate [cytosol] + Pyruvate [cytosol]
   Genes: (DKZ21_08925 and (LLMG_RS03765_missing or LLMG_RS03760_missing or LLMG_RS03755_missing) and DKZ21_07150) or ((lp_2531_missing and DKZ21_08925 and DKZ21_07150) or ((lp_3520_missing and lp_3522_missing) and DKZ21_08925 and DKZ21_07150))

42. D-glucose transport in via proton symport (GLCt)
   D-Glucose [extracellular space] + H+ [extracellular space] -> D-Glucose [cytosol] + H+ [cytosol]
   Genes: DKZ21_08230 or DKZ21_05445 or DKZ21_08295

43. L-glutamine transport via ABC system (GLNabc), EC 3.6.3.21
   ATP [cytosol] + L-Glutamine [extracellular space] + H2O [cytosol] -> ADP [cytosol] + L-Glutamine [cytosol] + H+ [cytosol] + Phosphate [cytosol]
   Genes: (DKZ21_09370 and DKZ21_09365) or (DKZ21_05225 and DKZ21_05220 and DKZ21_05215) or (DKZ21_06765 and DKZ21_06760) or (DKZ21_06995 and DKZ21_07000 and DKZ21_07005 and DKZ21_07010)

44. Glucose lipoteichoic acid ligase (GLTAL_LPL)
   0.01 Lipoteichoic acid n16 Lactis specific [cytosol] + 25 UDPglucose [cytosol] -> 0.01 Lipoteichoic acid n25 with glucose residues LRE specific [default] + 25 H+ [cytosol] + 25 UDP [cytosol]
   Genes: lp_2498_missing or DKZ21_06660 or DKZ21_06655 or lp_1312_missing or lp_1311_missing or lp_1299_missing

45. L-glutamate transport via ABC system (GLUabc), EC 3.6.3.21
   ATP [cytosol] + L-Glutamate [default] + H2O [cytosol] -> ADP [cytosol] + L-Glutamate [cytosol] + H+ [cytosol] + Phosphate [cytosol]
   Genes: LLMG_RS09920_missing and LLMG_RS09915_missing

46. L glutamate transport in via proton symport (GLUt2r)
   L-Glutamate [default] + H+ [extracellular space] -> L-Glutamate [cytosol] + H+ [cytosol]
   Genes: DKZ21_02555

47. Glycine betaine transport via ABC system (GLYBabc)
   ATP [cytosol] + Glycine betaine [extracellular space] + H2O [cytosol] -> ADP [cytosol] + Glycine betaine [cytosol] + H+ [cytosol] + Phosphate [cytosol]
   Genes: (((DKZ21_05955 and DKZ21_05960) or (LLMG_RS05325_missing and LLMG_RS05330_missing)) or ((lp_0367_missing and lp_0368_missing) or (DKZ21_05960 and DKZ21_05955 and lp_1609_missing and lp_1610_missing))) or (DKZ21_05965 or DKZ21_05960 or DKZ21_05955)

48. betaine (glycine betaine) transport in/out via proton symport (GLYBt2r)
   Glycine betaine [extracellular space] + H+ [extracellular space] <-> Glycine betaine [cytosol] + H+ [cytosol]
   Genes: DKZ21_05950

49. Glycerol-3-phosphate : phosphate antiporter (GLYC3Pt6)
   Glycerol 3-phosphate [extracellular space] + Phosphate [cytosol] -> Glycerol 3-phosphate [cytosol] + Phosphate [extracellular space]
   Genes: LLMG_RS02750_missing

50. Glucose ribitol teichoic acid ligase (GRTAL)
   teichoic acid containing ribitol P [default] + 25 UDPglucose [cytosol] -> ribitol teichoic acid n25 with glucose substitutions [default] + 25 H+ [cytosol] + 25 UDP [cytosol]
   Genes: lp_1372_missing or DKZ21_02080 or lp_2989_missing

51. H2s transport (diffusion) (H2St1)
   Hydrogen sulfide [cytosol] <-> Hydrogen sulfide [extracellular space]

52. L-histidine transport via ABC system (HISabc), EC 3.6.3.21
   ATP [cytosol] + H2O [cytosol] + L-Histidine [extracellular space] -> ADP [cytosol] + H+ [cytosol] + L-Histidine [cytosol] + Phosphate [cytosol]
   Genes: DKZ21_05215 or DKZ21_05220 or DKZ21_04965

53. L histidine reversible transport via proton symport (HISt2r)
   H+ [extracellular space] + L-Histidine [extracellular space] -> H+ [cytosol] + L-Histidine [cytosol]

54. Hydroxymethylpyrimidine ABC transporter (HMPabc)
   4-Amino-5-hydroxymethyl-2-methylpyrimidine [extracellular space] + ATP [cytosol] + H2O [cytosol] -> 4-Amino-5-hydroxymethyl-2-methylpyrimidine [cytosol] + ADP [cytosol] + H+ [cytosol] + Phosphate [cytosol]
   Genes: DKZ21_09070 and DKZ21_09065

55. L isoleucine reversible transport via proton symport (ILEt2r)
   H+ [extracellular space] + L-Isoleucine [extracellular space] <-> H+ [cytosol] + L-Isoleucine [cytosol]
   Genes: (DKZ21_06390 or lp_0399_missing or lp_2213_missing or DKZ21_02365) or (DKZ21_04180 or (DKZ21_02365 or DKZ21_06395 or DKZ21_06390))

56. Inosine transport in via proton symport (INSt2)
   H+ [extracellular space] + Inosine [extracellular space] <-> H+ [cytosol] + Inosine [cytosol]

57. potassium transport via ABC system (Kabc), EC 3.6.3.10, 3.6.3.12
   ATP [cytosol] + H2O [cytosol] + K+ [extracellular space] -> ADP [cytosol] + H+ [cytosol] + K+ [cytosol] + Phosphate [cytosol]
   Genes: DKZ21_06275 or DKZ21_06280

58. L-leucine transport in via proton symport (LEUt2)
   H+ [extracellular space] + L-Leucine [extracellular space] -> H+ [cytosol] + L-Leucine [cytosol]
   Genes: DKZ21_04180

59. L leucine reversible transport via proton symport (LEUt2r)
   H+ [extracellular space] + L-Leucine [extracellular space] <-> H+ [cytosol] + L-Leucine [cytosol]
   Genes: (DKZ21_06390 or lp_0399_missing or lp_2213_missing or DKZ21_02365) or (DKZ21_02365 or DKZ21_06395 or DKZ21_06390)

60. lysylphosphatidyl glycerol synthetase (LPGS_LRE)
   L-Lysine-tRNA (Lys) [cytosol] + 0.01 Phospatidylglycerol Lactis specific [cytosol] -> 0.01 1 lysyl phosphatidyl glycerol LRE specific [default] + TRNA(Lys) [cytosol]
   Genes: DKZ21_07060

61. Maltose transport via ABC system (MALTabc), EC 3.6.3.19
   ATP [cytosol] + H2O [cytosol] + Maltose [default] -> ADP [cytosol] + H+ [cytosol] + Maltose [cytosol] + Phosphate [cytosol]
   Genes: LLMG_RS03815_missing and LLMG_RS03810_missing and LLMG_RS03820_missing

62. L-malate reversible transport via proton symport (MALt2r)
   H+ [extracellular space] + L-Malate [default] <-> H+ [cytosol] + L-Malate [cytosol]
   Genes: DKZ21_09515 or lp_1119_missing or lp_0594_missing

63. D-mannose transport via PEP:Pyr PTS (MANpts)
   D-Mannose [extracellular space] + Phosphoenolpyruvate [cytosol] -> D-Mannose 6-phosphate [cytosol] + Pyruvate [cytosol]
   Genes: (DKZ21_08925 and (LLMG_RS03765_missing or LLMG_RS03760_missing or LLMG_RS03755_missing) and DKZ21_07150) or (((lp_0576_missing and lp_0577_missing and lp_0586_missing and lp_0587_missing) or (lp_0575_missing and lp_0576_missing and lp_0577_missing)) and DKZ21_08925 and DKZ21_07150)

64. D-methionine transport via ABC system (METDabc)
   ATP [cytosol] + H2O [cytosol] + D-Methionine [extracellular space] -> ADP [cytosol] + H+ [cytosol] + D-Methionine [cytosol] + Phosphate [cytosol]
   Genes: (DKZ21_05990 and DKZ21_05985 and DKZ21_05995) or (DKZ21_05990 and DKZ21_05985 and LLMG_RS01740_missing) or (DKZ21_05990 and DKZ21_05985 and LLMG_RS01730_missing) or (DKZ21_05990 and DKZ21_05985 and LLMG_RS01750_missing)

65. L-methionine transport via ABC system (METabc)
   ATP [cytosol] + H2O [cytosol] + L-Methionine [extracellular space] -> ADP [cytosol] + H+ [cytosol] + L-Methionine [cytosol] + Phosphate [cytosol]
   Genes: (DKZ21_05990 and DKZ21_05985 and LLMG_RS01730_missing) or (DKZ21_05990 and DKZ21_05985 and LLMG_RS01740_missing) or (DKZ21_05990 and DKZ21_05985 and DKZ21_05995) or (DKZ21_05990 and DKZ21_05985 and LLMG_RS01750_missing)

66. Molybdopterin guanine dinucleotide synthase (MGDS)
   GTP [cytosol] + H+ [cytosol] + Molybdenum cofactor [cytosol] -> moldybdopterin guanine dinucleotide [default] + H2O [cytosol] + Diphosphate [cytosol]
   Genes: DKZ21_08160 and DKZ21_08165

67. magnesium transport in/out via permease (no H+) (MGt5)
   Mg [cytosol] <-> Mg [extracellular space]
   Genes: DKZ21_02270

68. Mannitol efflux via ABC system (MNLabc)
   ATP [cytosol] + H2O [cytosol] + D-Mannitol [cytosol] -> ADP [cytosol] + H+ [cytosol] + D-Mannitol [extracellular space] + Phosphate [cytosol]
   Genes: DKZ21_07280 and DKZ21_07275

69. Mannitol transport via PEP:Pyr PTS (MNLpts)
   D-Mannitol [extracellular space] + Phosphoenolpyruvate [cytosol] -> D-Mannitol 1-phosphate [cytosol] + Pyruvate [cytosol]
   Genes: (DKZ21_08925 and LLMG_RS00140_missing and LLMG_RS00150_missing and DKZ21_07150) or (((lp_0230_missing and lp_0232_missing) and DKZ21_08925 and DKZ21_07150) or (DKZ21_08925 and DKZ21_07150))

70. manganese transport via ABC system (MNabc), EC 3.6.3.35
   ATP [cytosol] + H2O [cytosol] + Mn2+ [extracellular space] -> ADP [cytosol] + H+ [cytosol] + Mn2+ [cytosol] + Phosphate [cytosol]
   Genes: DKZ21_06125 and DKZ21_06115 and DKZ21_06120

71. manganese transport in/out via proton symport (MNt6)
   H+ [extracellular space] + Mn2+ [extracellular space] <-> H+ [cytosol] + Mn2+ [cytosol]
   Genes: DKZ21_06290 or DKZ21_07255

72. sodium transport in/out via proton antiport (one H+) (NAt7)
   H+ [extracellular space] + Sodium [cytosol] <-> H+ [cytosol] + Sodium [extracellular space]
   Genes: DKZ21_09050 or DKZ21_06035

73. ammonia transport via diffusion (NH3t)
   Ammonia [default] <-> Ammonia [cytosol]
   Genes: DKZ21_01950

74. nitrite transport out via proton antiport (NO2t3)
   H+ [extracellular space] + Nitrite [default] -> H+ [cytosol] + Nitrite [default]
   Genes: DKZ21_08125

75. phospho N acetylmuramoyl pentapeptide transferase meso 2 6 diaminopimelate (PAPPT5)
   Undecaprenyl phosphate [cytosol] + UDP N acetylmuramoyl L alanyl D glutamyl meso 2 6 diaminopimeloyl D alanyl D lactate [default] -> Undecaprenyl diphospho N acetylmuramoyl L alanyl D glutamyl meso 2 6 diaminopimeloyl D alanyl D lactate [default] + UMP [cytosol]
   Genes: DKZ21_02730

76. UDP N acetylglucosamine N acetylmuramyl pentapeptide pyrophosphoryl undecaprenol N acetylglucosamine transferase (UAGPT5)
   UDP-N-acetyl-D-glucosamine [cytosol] + Undecaprenyl diphospho N acetylmuramoyl L alanyl D glutamyl meso 2 6 diaminopimeloyl D alanyl D lactate [default] -> H+ [cytosol] + Undecaprenyl diphospho N acetylmuramoyl N acetylglucosamine L alanyl D glutamyl meso 2 6 diaminopimeloyl D alanyl D lactate [default] + UDP [cytosol]
   Genes: DKZ21_02740

77. peptidoglycan glycosyltransferase (PGGT4)
   Undecaprenyl diphospho N acetylmuramoyl N acetylglucosamine L alanyl D glutamyl meso 2 6 diaminopimeloyl D alanyl D lactate [default] -> peptidoglycan with D lac as C terminal residue to form pentadepsipeptide [default] + Undecaprenyl diphosphate [cytosol]
   Genes: (DKZ21_03195 and DKZ21_07795 and DKZ21_02725) or (DKZ21_03195 and DKZ21_07795 and DKZ21_00990)

78. Phenylethylalcohol transport (PEAt)
   Phenylethyl alcohol [cytosol] <-> Phenylethyl alcohol [extracellular space]

79. L phenylalanine reversible transport via proton symport (PHEt2r)
   H+ [extracellular space] + L-Phenylalanine [extracellular space] <-> H+ [cytosol] + L-Phenylalanine [cytosol]

80. Phosphate transport via ABC system (PIabc), EC 3.6.3.27
   ATP [cytosol] + H2O [cytosol] + Phosphate [extracellular space] -> ADP [cytosol] + H+ [cytosol] + 2 Phosphate [cytosol]
   Genes: (DKZ21_06225 and DKZ21_06235 and LLMG_RS09490_missing and DKZ21_06240 and DKZ21_06230 and LLMG_RS09515_missing) or (lp_0733_missing and DKZ21_06225 and DKZ21_06230 and DKZ21_06235 and DKZ21_06240 and lp_0750_missing and DKZ21_06245)

81. Diphosphate transport in via ABC system (PPIabc)
   ATP [cytosol] + H2O [cytosol] + Diphosphate [extracellular space] -> ADP [cytosol] + H+ [cytosol] + Phosphate [cytosol] + Diphosphate [cytosol]
   Genes: DKZ21_06225 and DKZ21_06235 and LLMG_RS09490_missing and DKZ21_06240 and DKZ21_06230 and LLMG_RS09515_missing

82. 1 3 propanediol dehydrogenase (PPN13D)
   Propane 1 3 diol [default] + Nicotinamide adenine dinucleotide [cytosol] <-> 3_Hydroxypropanal [default] + H+ [cytosol] + Nicotinamide adenine dinucleotide - reduced [cytosol]
   Genes: DKZ21_05450

83. aldehyde dehydrogenase (PDUP2)
   3_Hydroxypropanal [default] + Coenzyme A [cytosol] + Nicotinamide adenine dinucleotide [cytosol] -> 3-Hydroxypropionyl-CoA [cytosol] + H+ [cytosol] + Nicotinamide adenine dinucleotide - reduced [cytosol]
   Genes: DKZ21_04775 or DKZ21_04440

84. Putrescine transport via ABC system (PTRCabc), EC 3.6.3.31
   ATP [cytosol] + H2O [cytosol] + Putrescine [extracellular space] -> ADP [cytosol] + H+ [cytosol] + Phosphate [cytosol] + Putrescine [cytosol]
   Genes: DKZ21_08785 and DKZ21_08795 and DKZ21_08790 and DKZ21_08780

85. precursor Z synthase (PZS)
   GTP [cytosol] -> Precursor Z in molybdenum cofactor biosynthesis [default] + Diphosphate [cytosol]
   Genes: lp_1480_missing and lp_1492_missing and DKZ21_08175

86. L ribulokinase ribitol (RBLK2)
   ATP [cytosol] + D-ribitol [default] -> ADP [cytosol] + H+ [cytosol] + D Ribitol 5 phosphate [default]
   Genes: DKZ21_08645

87. Riboflavin transport in via proton symport (RIBFLVt2)
   H+ [extracellular space] + Riboflavin [extracellular space] -> H+ [cytosol] + Riboflavin [cytosol]

88. Ribose transport via ABC system (RIBabc), EC 3.6.3.17
   ATP [cytosol] + H2O [cytosol] + D-Ribose [extracellular space] -> ADP [cytosol] + H+ [cytosol] + Phosphate [cytosol] + D-Ribose [cytosol]
   Genes: DKZ21_02310

89. L iditol 2 dehydrogenase (SBTD)
   L_Iditol [default] + Nicotinamide adenine dinucleotide [cytosol] <-> H+ [cytosol] + Nicotinamide adenine dinucleotide - reduced [cytosol] + L_Sorbose [default]
   Genes: DKZ21_07260

90. L sorbitol dehydrogenase L sorbose producing (SBTD_L_1)
   Nicotinamide adenine dinucleotide [cytosol] + L_Sorbitol [default] -> H+ [cytosol] + Nicotinamide adenine dinucleotide - reduced [cytosol] + L_Sorbose [default]
   Genes: DKZ21_07260

91. Sucrose phosphorylase (SCRP)
   Phosphate [cytosol] + Sucrose [default] -> D-Fructose [cytosol] + D-Glucose 1-phosphate [cytosol]
   Genes: DKZ21_06345

92. Fructose efflux via ABC system (FRUabc)
   ATP [cytosol] + D-Fructose [cytosol] + H2O [cytosol] -> ADP [cytosol] + D-Fructose [extracellular space] + H+ [cytosol] + Phosphate [cytosol]
   Genes: DKZ21_08320

93. D-fructose transport via PEP:Pyr PTS (FRUpts)
   D-Fructose [extracellular space] + Phosphoenolpyruvate [cytosol] -> D-Fructose 1-phosphate [cytosol] + Pyruvate [cytosol]
   Genes: ((DKZ21_08925 and LLMG_RS07900_missing and DKZ21_07150) or (DKZ21_08925 and (LLMG_RS03765_missing or LLMG_RS03760_missing or LLMG_RS03755_missing) and DKZ21_07150)) or (lp_2097_missing and DKZ21_08925 and DKZ21_07150)

94. Sulfate transport in via proton symport (SO4t2)
   H+ [extracellular space] + Sulfate [extracellular space] -> H+ [cytosol] + Sulfate [cytosol]
   Genes: LLMG_RS00350_missing

95. Spermidine transport via ABC system (SPMDabc), EC 3.6.3.31
   ATP [cytosol] + H2O [cytosol] + Spermidine [extracellular space] -> ADP [cytosol] + H+ [cytosol] + Phosphate [cytosol] + Spermidine [cytosol]
   Genes: DKZ21_08785 and DKZ21_08795 and DKZ21_08790 and DKZ21_08780

96. Sucrose transport via PEP:Pyr PTS (SUCpts)
   Phosphoenolpyruvate [cytosol] + Sucrose [extracellular space] -> Pyruvate [cytosol] + Sucrose 6-phosphate [cytosol]
   Genes: ((DKZ21_08925 and DKZ21_07150) or (DKZ21_08925 and LLMG_RS07195_missing and DKZ21_07150)) or (((lp_0185_missing or lp_3219_missing) and DKZ21_08925 and DKZ21_07150) or ((lp_3520_missing and lp_3522_missing) and DKZ21_08925 and DKZ21_07150))

97. Sulfate transporter via ABC (SULABC)
   ATP [cytosol] + H2O [cytosol] + Sulfate [extracellular space] -> ADP [cytosol] + H+ [cytosol] + Phosphate [cytosol] + Sulfate [cytosol]
   Genes: DKZ21_07760

98. thymidine transport in via proton symport (THMDt2)
   H+ [extracellular space] + Thymidine [default] -> H+ [cytosol] + Thymidine [cytosol]
   Genes: DKZ21_09355

99. Thiamine transport via ABC system (THMabc)
   ATP [cytosol] + H2O [cytosol] + Thiamin [extracellular space] -> ADP [cytosol] + H+ [cytosol] + Phosphate [cytosol] + Thiamin [cytosol]

100. Trehalose transport via PEP:Pyr PTS (TREpts), EC 2.7.1.69
   Phosphoenolpyruvate [cytosol] + Trehalose [extracellular space] -> Pyruvate [cytosol] + Alpha,alpha'-Trehalose 6-phosphate [cytosol]
   Genes: (DKZ21_08925 and LLMG_RS02305_missing and DKZ21_07150) or ((lp_0264_missing and lp_0265_missing) and DKZ21_08925 and DKZ21_07150)

101. L tryptophan reversible transport via proton symport (TRPt2r)
   H+ [extracellular space] + L-Tryptophan [extracellular space] <-> H+ [cytosol] + L-Tryptophan [cytosol]

102. L-tyrosine transport in/out via proton symport (TYRt2r)
   H+ [extracellular space] + L-Tyrosine [extracellular space] <-> H+ [cytosol] + L-Tyrosine [cytosol]
   Genes: DKZ21_07410 or DKZ21_02255

103. Uracil transport in via proton symport (URAt2)
   H+ [extracellular space] + Uracil [extracellular space] -> H+ [cytosol] + Uracil [cytosol]
   Genes: DKZ21_07165

104. L valine reversible transport via proton symport (VALt2r)
   H+ [extracellular space] + L-Valine [extracellular space] <-> H+ [cytosol] + L-Valine [cytosol]
   Genes: DKZ21_02365 or DKZ21_06395 or DKZ21_06390

105. Xanthine transport in via proton symport (XANt2)
   H+ [extracellular space] + Xanthine [extracellular space] -> H+ [cytosol] + Xanthine [cytosol]
   Genes: DKZ21_02260

106. Zinc transport via ABC system (ZNabc), EC 3.6.3.5
   ATP [cytosol] + H2O [cytosol] + Zinc [extracellular space] -> ADP [cytosol] + H+ [cytosol] + Phosphate [cytosol] + Zinc [cytosol]
   Genes: DKZ21_06120 and LLMG_RS12025_missing and LLMG_RS12035_missing

107. Arginineornithine antiporter (ARGORNt3)
   L-Arginine [extracellular space] + L Ornithine [cytosol] <-> L-Arginine [cytosol] + L Ornithine [extracellular space]
   Genes: (LLMG_RS11565_missing or DKZ21_02100) or (DKZ21_07100 or DKZ21_06330 or DKZ21_07095 or DKZ21_02230 or DKZ21_02100)

108. ornithine transport in via proton symport (ORNt2)
   H+ [extracellular space] + L Ornithine [extracellular space] -> H+ [cytosol] + L Ornithine [cytosol]
   Genes: DKZ21_07100

109. Copper transport via ABC system (Cuabc), EC 3.6.3.4
   ATP [cytosol] + Cu2+ [extracellular space] + H2O [cytosol] -> ADP [cytosol] + Copper [cytosol] + H+ [cytosol] + Phosphate [cytosol]
   Genes: DKZ21_09800 and DKZ21_09805

110. Copper export via ATPase (Cut1), EC 3.6.3.-, 3.6.3.4
   ATP [cytosol] + Copper [cytosol] + H2O [cytosol] -> ADP [cytosol] + Cu2+ [extracellular space] + H+ [cytosol] + Phosphate [cytosol]
   Genes: DKZ21_09795

111. L-proline transport via ABC system (PROabc)
   ATP [cytosol] + H2O [cytosol] + L-Proline [extracellular space] -> ADP [cytosol] + H+ [cytosol] + Phosphate [cytosol] + L-Proline [cytosol]
   Genes: LLMG_RS05325_missing and LLMG_RS05330_missing

112. L proline transport out via proton antiport (PROt3)
   H+ [extracellular space] + L-Proline [cytosol] -> H+ [cytosol] + L-Proline [extracellular space]

113. L threonine reversible transport via proton symport (THRt2r)
   H+ [extracellular space] + L-Threonine [extracellular space] <-> H+ [cytosol] + L-Threonine [cytosol]

114. L-threonine transport out via proton antiport (THRt3)
   H+ [extracellular space] + L-Threonine [cytosol] -> H+ [cytosol] + L-Threonine [extracellular space]
   Genes: DKZ21_06960 or DKZ21_07595 or DKZ21_06955

Genes: lp_2647_missing, lp_2648_missing, lp_2649_missing, lp_2650_missing, DKZ21_08925, DKZ21_07150, lp_2531_missing, lp_2969_missing, LLMG_RS01620_missing, LLMG_RS01625_missing, LLMG_RS01635_missing, LLMG_RS01630_missing, DKZ21_08630, DKZ21_02855, DKZ21_08640, LLMG_RS11565_missing, DKZ21_02100, DKZ21_07100, DKZ21_06330, DKZ21_07095, DKZ21_02230, DKZ21_07170, LLMG_RS09750_missing, DKZ21_07195, LLMG_RS09730_missing, DKZ21_07200, DKZ21_07190, LLMG_RS09755_missing, LLMG_RS09765_missing, lp_2363_missing, DKZ21_07185, lp_2368_missing, lp_2369_missing, DKZ21_07205, DKZ21_07180, LAR_RS02470_missing, lp_0367_missing, lp_0368_missing, DKZ21_05960, DKZ21_05955, lp_1609_missing, lp_1610_missing, DKZ21_05965, DKZ21_05950, DKZ21_02270, DKZ21_04635, DKZ21_04640, DKZ21_04630, DKZ21_09800, DKZ21_09805, DKZ21_09795, DKZ21_08330, LLMG_RS01930_missing, DKZ21_07720, DKZ21_07725, lp_2017_missing, DKZ21_07735, lp_1406_missing, DKZ21_02660, DKZ21_08230, DKZ21_03355, DKZ21_08105, LLMG_RS01785_missing, LLMG_RS01790_missing, LLMG_RS01800_missing, DKZ21_08320, LLMG_RS07900_missing, LLMG_RS03765_missing, LLMG_RS03760_missing, LLMG_RS03755_missing, lp_2097_missing, lp_3599_missing, lp_3600_missing, lp_3601_missing, DKZ21_09020, lp_3547_missing, lp_3548_missing, DKZ21_10700, DKZ21_02575, DKZ21_03505, DKZ21_02890, lp_3520_missing, lp_3522_missing, DKZ21_05445, DKZ21_08295, DKZ21_09370, DKZ21_09365, DKZ21_05225, DKZ21_05220, DKZ21_05215, DKZ21_06765, DKZ21_06760, DKZ21_06995, DKZ21_07000, DKZ21_07005, DKZ21_07010, lp_2498_missing, DKZ21_06660, DKZ21_06655, lp_1312_missing, lp_1311_missing, lp_1299_missing, LLMG_RS09920_missing, LLMG_RS09915_missing, DKZ21_02555, LLMG_RS05325_missing, LLMG_RS05330_missing, LLMG_RS02750_missing, lp_1372_missing, DKZ21_02080, lp_2989_missing, DKZ21_04965, DKZ21_09070, DKZ21_09065, DKZ21_06390, lp_0399_missing, lp_2213_missing, DKZ21_02365, DKZ21_04180, DKZ21_06395, DKZ21_06275, DKZ21_06280, DKZ21_07060, LLMG_RS03815_missing, LLMG_RS03810_missing, LLMG_RS03820_missing, DKZ21_09515, lp_1119_missing, lp_0594_missing, lp_0576_missing, lp_0577_missing, lp_0586_missing, lp_0587_missing, lp_0575_missing, DKZ21_05990, DKZ21_05985, DKZ21_05995, LLMG_RS01740_missing, LLMG_RS01730_missing, LLMG_RS01750_missing, DKZ21_08160, DKZ21_08165, DKZ21_07280, DKZ21_07275, LLMG_RS00140_missing, LLMG_RS00150_missing, lp_0230_missing, lp_0232_missing, DKZ21_06125, DKZ21_06115, DKZ21_06120, DKZ21_06290, DKZ21_07255, lp_1479_missing, DKZ21_08180, DKZ21_10555, DKZ21_10550, DKZ21_02810, DKZ21_02805, DKZ21_03335, DKZ21_09050, DKZ21_06035, DKZ21_01950, DKZ21_08125, DKZ21_02730, DKZ21_04775, DKZ21_04440, DKZ21_03195, DKZ21_07795, DKZ21_02725, DKZ21_00990, DKZ21_06225, DKZ21_06235, LLMG_RS09490_missing, DKZ21_06240, DKZ21_06230, LLMG_RS09515_missing, lp_0733_missing, lp_0750_missing, DKZ21_06245, DKZ21_05450, DKZ21_08785, DKZ21_08795, DKZ21_08790, DKZ21_08780, lp_1480_missing, lp_1492_missing, DKZ21_08175, DKZ21_08645, DKZ21_02310, DKZ21_07260, DKZ21_06345, DKZ21_06960, DKZ21_07595, DKZ21_06955, LLMG_RS00350_missing, LLMG_RS07195_missing, lp_0185_missing, lp_3219_missing, DKZ21_07760, DKZ21_09355, LLMG_RS02305_missing, lp_0264_missing, lp_0265_missing, DKZ21_07410, DKZ21_02255, DKZ21_02740, DKZ21_07165, DKZ21_02260, LLMG_RS12025_missing, LLMG_RS12035_missing